One subsystem of 863372.38 (emmamglass/ProbioticsAndWomensHealth), a genome-scale metabolic model of Herbaspirillum huttiense: 5 reactions and 7 genes.
The model file names no subsystems; reactions are grouped by the subsystem or pathway that their identifiers have in BiGG, VMH, KEGG or MetaCyc, so a group may be only a fragment of its pathway.
Gene identifiers with a prefix, such as hhf:E2K99_24705, appear to be sequence matches in KEGG and can belong to other species.

1. 3-Hydroxy-3-(4-Methylpent-3-En-1-Yl)Glutaryl-Coa Acetate-Lyase (7-Methyl-3-Oxooct-6-Enoyl-Coa-Forming), EC 4.1.3.26, 4.1.3.4
   3-Hydroxy-3-(4-methylpent-3-en-1-yl)glutaryl-CoA ⇌ 7-Methyl-3-oxo-6-octenoyl-CoA + Acetate  (cytosol)
   Genes: hhf:E2K99_24705

2. 7-methyl-3-oxo-6-octenoyl-CoA:acetyl-CoA C-acyltransferase, EC 2.3.1.-, 2.3.1.16
   7-Methyl-3-oxo-6-octenoyl-CoA + CoA ⇌ 5-Methylhex-4-enoyl-CoA + Acetyl-CoA  (cytosol)
   Genes: hse:Hsero_4135 or hhf:E2K99_01350 or hhf:E2K99_20825

3. 3-methylcrotonyl-CoA:acetyl-CoA C-acyltransferase, EC 2.3.1.-, 2.3.1.16
   5-Methyl-3-oxo-4-hexenoyl-CoA + CoA ⇌ Acetyl-CoA + Dimethylacryloyl-CoA  (cytosol)
   Genes: hse:Hsero_4135 or hhf:E2K99_01350 or hhf:E2K99_20825

4. 3-hydroxy-5-methylhex-4-enoyl-CoA hydro-lyase, EC 4.2.1.-, 4.2.1.17
   (2E)-5-Methylhexa-2,4-dienoyl-CoA + H2O ⇌ 3-Hydroxy-5-methylhex-4-enoyl-CoA  (cytosol)
   Genes: sur:STAUR_4320 or hhf:E2K99_19955 or ngv:CDO52_07320

5. 3-hydroxy-5-methylhex-4-enoyl-CoA:NAD+ oxidoreductase, EC 1.1.1.35
   NAD + 3-Hydroxy-5-methylhex-4-enoyl-CoA ⇌ 5-Methyl-3-oxo-4-hexenoyl-CoA + NADH + H+  (cytosol)
   Genes: ngv:CDO52_07320

Genes: hse:Hsero_4135, hhf:E2K99_01350, hhf:E2K99_20825, hhf:E2K99_24705, sur:STAUR_4320, hhf:E2K99_19955, ngv:CDO52_07320

Subsystem: Geraniol degradation